One subsystem of bin_13_unicycler (gzampieri/coco_paper), a genome-scale metabolic model of an organism or community that the file does not name: 3 reactions and 3 genes.
The model file names no subsystems; reactions are grouped by the subsystem or pathway that their identifiers have in BiGG, VMH, KEGG or MetaCyc, so a group may be only a fragment of its pathway.

1. Glycine C acetyltransferase  irreversible, EC 2.3.1.37
   L-2-Amino-3-oxobutanoate + CoA -> Acetyl-CoA + Glycine  (cytosol)
   Genes: bin_13_unicycler__2_53

2. L-allo-Threonine Aldolase, EC 4.1.2.5
   L-Allo-threonine -> Acetaldehyde + Glycine  (cytosol)
   Genes: bin_13_unicycler__1_629

3. Threonine aldolase, EC 4.1.2.5
   L-Threonine -> Acetaldehyde + Glycine  (cytosol)
   Genes: bin_13_unicycler__1_200 or bin_13_unicycler__1_629

Genes: bin_13_unicycler__2_53, bin_13_unicycler__1_629, bin_13_unicycler__1_200

Subsystem: Glycine, serine, alanine, and threonine metabolism